AGORA2 Jonquetella anthropi E3 33 E1: Glycolysis/gluconeogenesis
Organism: Jonquetella anthropi E3 33 E1
17 reactions and 14 genes.
Reactions are grouped by the subsystem they have in other AGORA2 strains.

1. alcohol dehydrogenase (ethanol) (ALCD2x), EC 1.1.1.1, 1.1.1.71
   Ethanol + NAD+ ⇌ Acetaldehyde + H+ + NADH  (cytoplasm)
   Genes: GCWU000246_RS06055
   Rhea 25293; KEGG R00754; MetaNetX MNXR95725

2. Enolase (ENO), EC 4.2.1.11
   D-Glycerate 2-phosphate ⇌ H2O + Phosphoenolpyruvate  (cytoplasm)
   Genes: GCWU000246_RS08415
   Rhea 10167; KEGG R00658; MetaNetX MNXR97932

3. Pyruvate Kinase (PYK), EC 2.7.1.40
   ADP + H+ + Phosphoenolpyruvate → ATP + Pyruvate  (cytoplasm)
   Genes: GCWU000246_RS06860
   Rhea 18160; KEGG R00200; MetaNetX MNXR103371

4. L-Lactate Dehydrogenase (LDH_L), EC 1.1.1.27
   L-lactate + NAD+ ⇌ H+ + NADH + Pyruvate  (cytoplasm)
   Rhea 23447; KEGG R00703; MetaNetX MNXR101040

5. phosphoenolpyruvate synthase (PPS), EC 2.7.9.2
   ATP + H2O + Pyruvate → AMP + 2 H+ + Phosphoenolpyruvate + phosphate  (cytoplasm)
   Genes: GCWU000246_RS04800
   MetaNetX MNXR4414

6. fructose-1-phosphate kinase (FRUK), EC 2.7.1.56
   ATP + D-Fructose 1-phosphate → ADP + D-Fructose 1,6-bisphosphate + H+  (cytoplasm)
   Genes: GCWU000246_RS06875 and unknown gene
   MetaNetX MNXR2301

7. Fructose-Bisphosphate Aldolase (FBA), EC 4.1.2.13
   D-Fructose 1,6-bisphosphate ⇌ Dihydroxyacetone phosphate + Glyceraldehyde 3-phosphate  (cytoplasm)
   Genes: GCWU000246_RS03675
   Rhea 14732; KEGG R01068; MetaNetX MNXR99459

8. Triose-Phosphate Isomerase (TPI), EC 5.3.1.1
   Dihydroxyacetone phosphate ⇌ Glyceraldehyde 3-phosphate  (cytoplasm)
   Genes: GCWU000246_RS04160
   KEGG R01015; MetaNetX MNXR104918

9. Glyceraldehyde-3-Phosphate Dehydrogenase (GAPD), EC 1.2.1.12, 1.2.1.59
   Glyceraldehyde 3-phosphate + NAD+ + phosphate ⇌ 3-Phospho-D-glyceroyl phosphate + H+ + NADH  (cytoplasm)
   Genes: GCWU000246_RS06120
   Rhea 10303; KEGG R01061; MetaNetX MNXR100040

10. Phosphoglycerate Kinase (PGK), EC 2.7.2.3
   3-Phospho-D-glycerate + ATP ⇌ 3-Phospho-D-glyceroyl phosphate + ADP  (cytoplasm)
   Genes: GCWU000246_RS06115
   Rhea 14804; KEGG R01512; MetaNetX MNXR102538

11. Fructose-Bisphosphatase (FBP), EC 3.1.3.11
   D-Fructose 1,6-bisphosphate + H2O → D-Fructose 6-phosphate + phosphate  (cytoplasm)
   Genes: GCWU000246_RS05710
   MetaNetX MNXR99465

12. Phosphofructokinase (PFK), EC 2.7.1.11
   ATP + D-Fructose 6-phosphate → ADP + D-Fructose 1,6-bisphosphate + H+  (cytoplasm)
   Genes: GCWU000246_RS04605
   MetaNetX MNXR102507

13. pyruvate dehydrogenase (dihydrolipoamide) reversible (PDHbr), EC 2.3.1.12
   S-Acetyldihydrolipoamide + CoA ⇌ Acetyl-CoA + dihydrolipoamide  (cytoplasm)
   Genes: GCWU000246_RS03480
   MetaNetX MNXR55828

14. pyruvate dehydrogenase (dihydrolipoamide dehydrogenase) (PDHc), EC 1.8.1.4
   dihydrolipoamide + NAD+ → H+ + lipoamide + NADH  (cytoplasm)
   Genes: GCWU000246_RS02385
   MetaNetX MNXR55548

15. Phosphofructokinase (PFK_2), EC 2.7.1.11
   ATP + D-Tagatose 6-phosphate → ADP + H+ + D-Tagatose 1,6-biphosphate  (cytoplasm)
   Genes: (unknown gene and GCWU000246_RS06875) or GCWU000246_RS04605
   MetaNetX MNXR4173

16. Phosphoglycerate Mutase (PGM), EC 5.4.2.1, 5.4.2.11, 5.4.2.12
   D-Glycerate 2-phosphate ⇌ 3-Phospho-D-glycerate  (cytoplasm)
   Genes: GCWU000246_RS04850
   Rhea 15904; KEGG R01518; MetaNetX MNXR102547

17. Phosphoglucomutase (PGMT), EC 5.4.2.2, 5.4.2.5, 5.4.2.8
   D-Glucose 1-phosphate ⇌ D-Glucose 6-phosphate  (cytoplasm)
   KEGG R08639; MetaNetX MNXR102548

Genes: GCWU000246_RS06055, GCWU000246_RS08415, GCWU000246_RS03675, GCWU000246_RS05710, GCWU000246_RS06875, GCWU000246_RS06120, GCWU000246_RS03480, GCWU000246_RS02385, GCWU000246_RS04605, GCWU000246_RS06115, GCWU000246_RS04850, GCWU000246_RS04800, GCWU000246_RS06860, GCWU000246_RS04160